Purine synthesis in Campylobacter coli 67 8
Subsystem of AGORA2 Campylobacter coli 67 8, a genome-scale metabolic model of Campylobacter coli 67 8, version 2.01. It holds 11 reactions and 14 genes.

reaction | equation | compartment | EC | gene rule | PMID
adenylsuccinate lyase | N6-(1,2-Dicarboxyethyl)-AMP <-> AMP + Fumarate | cytosol | 4.3.2.2 | (purB or CCO7_RS02010 or WP_002786142.1) or (purB or WP_002786142.1 or CCO7_RS02010) | -
adenylosuccinate lyase | (S)-2-[5-Amino-1-(5-phospho-D-ribosyl)imidazole-4-carboxamido]succinate <-> 5-Amino-1-(5-Phospho-D-ribosyl)imidazole-4-carboxamide + Fumarate | cytosol | 4.3.2.2 | (WP_002786142.1 or CCO7_RS02010 or purB) or (purB or CCO7_RS02010 or WP_002786142.1) | -
Phosphoribosylaminoimidazolecarboxamide Formyltransferase | 10-Formyltetrahydrofolate + 5-Amino-1-(5-Phospho-D-ribosyl)imidazole-4-carboxamide <-> 5-Formamido-1-(5-phospho-D-ribosyl)imidazole-4-carboxamide + 5,6,7,8-Tetrahydrofolate | cytosol | 2.1.2.3 | - | -
IMP Cyclohydrolase | Water + IMP <-> 5-Formamido-1-(5-phospho-D-ribosyl)imidazole-4-carboxamide | cytosol | 2.1.2.3, 3.5.4.10 | - | -
Glutamine Phosphoribosyldiphosphate Amidotransferase | L-glutamine + Water + 5-Phospho-alpha-D-ribose 1-diphosphate -> L-glutamate + Diphosphate + 5-Phospho-beta-D-ribosylamine | cytosol | 2.4.2.14 | (WP_002800289.1 or CCO7_RS03200) or CCO7_RS05040 | -
phosphoribosylglycinamide synthetase | ATP + Glycine + 5-Phospho-beta-D-ribosylamine -> ADP + N1-(5-Phospho-D-ribosyl)glycinamide + proton + hydrogenphosphate | cytosol | 6.3.4.13 | WP_002807454.1 or CCO7_RS02850 | -
phosphoribosylglycinamide formyltransferase, irreversible | 10-Formyltetrahydrofolate + N1-(5-Phospho-D-ribosyl)glycinamide -> N2-Formyl-N1-(5-phospho-D-ribosyl)glycinamide + proton + 5,6,7,8-Tetrahydrofolate | cytosol | 2.1.2.2 | (WP_002778539.1 or CCO7_RS00260) or (WP_002778539.1 or CCO7_RS00260) | -
Phosphoribosylformylglycinamidine Synthase | ATP + N2-Formyl-N1-(5-phospho-D-ribosyl)glycinamide + L-glutamine + Water -> ADP + 2-(Formamido)-N1-(5-phospho-D-ribosyl)acetamidine + L-glutamate + proton + hydrogenphosphate | cytosol | 6.3.5.3 | CCO7_RS04130 and unknown gene and CCO7_RS04135 | -
phosphoribosylaminoimidazole synthase | ATP + 2-(Formamido)-N1-(5-phospho-D-ribosyl)acetamidine -> ADP + 5-amino-1-(5-phospho-D-ribosyl)imidazole + 2 proton + hydrogenphosphate | cytosol | 6.3.3.1 | - | -
Phosphoribosylaminoimidazole carboxylase | 5-amino-1-(5-phospho-D-ribosyl)imidazole + ATP + Bicarbonate -> 5-amino-1-(5-phospho-D-ribosyl)imidazole-4-carboxylate + ADP + proton + hydrogenphosphate | cytosol | 4.1.1.21 | CCO7_RS05250 and unknown gene | -
phosphoribosylaminoimidazolesuccinocarboxamide synthase | 5-amino-1-(5-phospho-D-ribosyl)imidazole-4-carboxylate + L-aspartate + ATP -> (S)-2-[5-Amino-1-(5-phospho-D-ribosyl)imidazole-4-carboxamido]succinate + ADP + proton + hydrogenphosphate | cytosol | 6.3.2.6 | CCO7_RS04140 | -